L_lactis_310 (DriesClose/Validation-PaRMMoSaHN), a genome-scale metabolic model of an organism or community that the file does not name: subsystems with one or two reactions (part 3 of 4)

fusicoccin A biosynthesis
1. trans,trans-Farnesyl-diphosphate:isopentenyl-diphosphate farnesyltranstransferase (rxn01486_c0), EC 2.5.1.29
   Isopentenyldiphosphate + Farnesyldiphosphate => PPi + H+ + Geranylgeranyl diphosphate  (cytosol)
   Genes: MAHDIM_05035

plaunotol biosynthesis
1. trans,trans-Farnesyl-diphosphate:isopentenyl-diphosphate farnesyltranstransferase (rxn01486_c0), EC 2.5.1.29
   Isopentenyldiphosphate + Farnesyldiphosphate => PPi + H+ + Geranylgeranyl diphosphate  (cytosol)
   Genes: MAHDIM_05035

paspaline biosynthesis
1. trans,trans-Farnesyl-diphosphate:isopentenyl-diphosphate farnesyltranstransferase (rxn01486_c0), EC 2.5.1.29
   Isopentenyldiphosphate + Farnesyldiphosphate => PPi + H+ + Geranylgeranyl diphosphate  (cytosol)
   Genes: MAHDIM_05035

brassicicene C biosynthesis
1. trans,trans-Farnesyl-diphosphate:isopentenyl-diphosphate farnesyltranstransferase (rxn01486_c0), EC 2.5.1.29
   Isopentenyldiphosphate + Farnesyldiphosphate => PPi + H+ + Geranylgeranyl diphosphate  (cytosol)
   Genes: MAHDIM_05035

ophiobolin F biosynthesis
1. trans,trans-Farnesyl-diphosphate:isopentenyl-diphosphate farnesyltranstransferase (rxn01486_c0), EC 2.5.1.29
   Isopentenyldiphosphate + Farnesyldiphosphate => PPi + H+ + Geranylgeranyl diphosphate  (cytosol)
   Genes: MAHDIM_05035

fructose degradation
1. ATP:D-fructose-1-phosphate 6-phosphotransferase (rxn01492_c0), EC 2.7.1.56
   ATP + D-fructose-1-phosphate => H+ + ADP + D-fructose-1,6-bisphosphate  (cytosol)
   Genes: MAHDIM_05885
2. ATP:D-tagatose-6-phosphate 1-phosphotransferase (rxn02314_c0), EC 2.7.1.11
   ATP + D-Tagatose 6-phosphate => H+ + ADP + D-Tagatose 1,6-biphosphate  (cytosol)
   Genes: MAHDIM_05885 or MAHDIM_07590

mevalonate degradation
1. (R)-Mevalonate:NAD+ oxidoreductase (CoA-acetylating) (rxn01500_c0), EC 1.1.1.88
   2 H+ + 2 NADH + HMG-CoA => 2 NAD + CoA + Mevalonic acid  (cytosol)
   Genes: MAHDIM_08520

N-acetylneuraminate and N-acetylmannosamine degradation I
1. N-Acetyl-D-glucosamine 6-phosphate 2-epimerase (rxn01506_c0), EC 5.1.3.9
   N-Acetyl-D-glucosamine 6-phosphate <=> N-Acetylmannosamine 6-phosphate  (cytosol)
   Genes: MAHDIM_06695
2. N-Acyl-D-glucosamine 6-phosphate 2-epimerase (rxn06240_c0), EC 5.1.3.9
   N-Acyl-D-mannosamine 6-phosphate <=> N-Acyl-D-glucosamine 6-phosphate  (cytosol)
   Genes: MAHDIM_06695

retinoate biosynthesis I
1. Retinol:NAD+ oxidoreductase (rxn01530_c0), EC 1.1.1.1
   NAD + Retinol <=> H+ + NADH + Retinal  (cytosol)
   Genes: MAHDIM_00735 or MAHDIM_12250

base-degraded thiamine salvage
1. Thiamin hydrolase (rxn01537_c0), EC 3.5.99.2
   H2O + Thiamin => H+ + Toxopyrimidine + 4-Methyl-5--2-hydroxyethyl-thiazole  (cytosol)
   Genes: MAHDIM_10105

beta-alanine biosynthesis I
1. Tryptamine:oxygen oxidoreductase(deaminating)(flavin-containing) (rxn01564_c0), EC 1.4.3.4, 1.4.3.9
   H2O + O2 + Tryptamine => NH3 + H2O2 + Indoleacetaldehyde  (cytosol)
   Genes: MAHDIM_01715

N-methyl-Δ1-pyrrolinium cation biosynthesis
1. Tryptamine:oxygen oxidoreductase(deaminating)(flavin-containing) (rxn01564_c0), EC 1.4.3.4, 1.4.3.9
   H2O + O2 + Tryptamine => NH3 + H2O2 + Indoleacetaldehyde  (cytosol)
   Genes: MAHDIM_01715

flavonoid biosynthesis
1. Ferulate:CoA ligase (AMP-forming) (rxn01571_c0), EC 6.2.1.34
   ATP + CoA + Ferulate => PPi + H+ + AMP + Feruloyl-CoA  (cytosol)

xanthohumol biosynthesis
1. Ferulate:CoA ligase (AMP-forming) (rxn01571_c0), EC 6.2.1.34
   ATP + CoA + Ferulate => PPi + H+ + AMP + Feruloyl-CoA  (cytosol)

chlorogenic acid biosynthesis II
1. Ferulate:CoA ligase (AMP-forming) (rxn01571_c0), EC 6.2.1.34
   ATP + CoA + Ferulate => PPi + H+ + AMP + Feruloyl-CoA  (cytosol)

phaselate biosynthesis
1. Ferulate:CoA ligase (AMP-forming) (rxn01571_c0), EC 6.2.1.34
   ATP + CoA + Ferulate => PPi + H+ + AMP + Feruloyl-CoA  (cytosol)

ferulate degradation
1. Ferulate:CoA ligase (AMP-forming) (rxn01571_c0), EC 6.2.1.34
   ATP + CoA + Ferulate => PPi + H+ + AMP + Feruloyl-CoA  (cytosol)

caffeoylglucarate biosynthesis
1. Ferulate:CoA ligase (AMP-forming) (rxn01571_c0), EC 6.2.1.34
   ATP + CoA + Ferulate => PPi + H+ + AMP + Feruloyl-CoA  (cytosol)

umbelliferone biosynthesis
1. Ferulate:CoA ligase (AMP-forming) (rxn01571_c0), EC 6.2.1.34
   ATP + CoA + Ferulate => PPi + H+ + AMP + Feruloyl-CoA  (cytosol)

4-coumarate degradation (anaerobic)
1. Ferulate:CoA ligase (AMP-forming) (rxn01571_c0), EC 6.2.1.34
   ATP + CoA + Ferulate => PPi + H+ + AMP + Feruloyl-CoA  (cytosol)

naringenin biosynthesis (engineered)
1. Ferulate:CoA ligase (AMP-forming) (rxn01571_c0), EC 6.2.1.34
   ATP + CoA + Ferulate => PPi + H+ + AMP + Feruloyl-CoA  (cytosol)

hydroxycinnamate sugar acid ester biosynthesis
1. Ferulate:CoA ligase (AMP-forming) (rxn01571_c0), EC 6.2.1.34
   ATP + CoA + Ferulate => PPi + H+ + AMP + Feruloyl-CoA  (cytosol)

Amaryllidacea alkaloids biosynthesis
1. Ferulate:CoA ligase (AMP-forming) (rxn01571_c0), EC 6.2.1.34
   ATP + CoA + Ferulate => PPi + H+ + AMP + Feruloyl-CoA  (cytosol)

flavonoid di-C-glucosylation
1. Ferulate:CoA ligase (AMP-forming) (rxn01571_c0), EC 6.2.1.34
   ATP + CoA + Ferulate => PPi + H+ + AMP + Feruloyl-CoA  (cytosol)

4-coumarate degradation (aerobic)
1. Ferulate:CoA ligase (AMP-forming) (rxn01571_c0), EC 6.2.1.34
   ATP + CoA + Ferulate => PPi + H+ + AMP + Feruloyl-CoA  (cytosol)

trans-caffeate degradation (aerobic)
1. Ferulate:CoA ligase (AMP-forming) (rxn01571_c0), EC 6.2.1.34
   ATP + CoA + Ferulate => PPi + H+ + AMP + Feruloyl-CoA  (cytosol)

methylglyoxal degradation II
1. (S)-Lactaldehyde:NADP+ oxidoreductase (rxn01618_c0), EC 1.1.1.283
   H+ + NADPH + 2-Oxopropanal => NADP + L-Lactaldehyde  (cytosol)
   Genes: MAHDIM_01965 or MAHDIM_02315 or MAHDIM_10890

L-lysine degradation III
1. 5-Aminopentanoate:2-oxoglutarate aminotransferase (rxn01631_c0), EC 2.6.1.48
   2-Oxoglutarate + 5-Aminopentanoate <=> L-Glutamate + 5-Oxopentanoate  (cytosol)
   Genes: MAHDIM_04745

L-lysine degradation IV
1. 5-Aminopentanoate:2-oxoglutarate aminotransferase (rxn01631_c0), EC 2.6.1.48
   2-Oxoglutarate + 5-Aminopentanoate <=> L-Glutamate + 5-Oxopentanoate  (cytosol)
   Genes: MAHDIM_04745

dTDP-D-forosamine biosynthesis
1. dTTP:alpha-D-glucose-1-phosphate thymidylyltransferase (rxn01675_c0), EC 2.7.7.24
   Glucose-1-phosphate + TTP <=> PPi + dTDPglucose  (cytosol)
   Genes: MAHDIM_01585
2. dTDPglucose 4,6-hydro-lyase (rxn01997_c0), EC 4.2.1.46
   dTDPglucose => H2O + dTDP-4-oxo-6-deoxy-D-glucose  (cytosol)
   Genes: MAHDIM_01605

dTDP-D-desosamine biosynthesis
1. dTTP:alpha-D-glucose-1-phosphate thymidylyltransferase (rxn01675_c0), EC 2.7.7.24
   Glucose-1-phosphate + TTP <=> PPi + dTDPglucose  (cytosol)
   Genes: MAHDIM_01585
2. dTDPglucose 4,6-hydro-lyase (rxn01997_c0), EC 4.2.1.46
   dTDPglucose => H2O + dTDP-4-oxo-6-deoxy-D-glucose  (cytosol)
   Genes: MAHDIM_01605

dTDP-3-acetamido-alpha-D-fucose biosynthesis
1. dTTP:alpha-D-glucose-1-phosphate thymidylyltransferase (rxn01675_c0), EC 2.7.7.24
   Glucose-1-phosphate + TTP <=> PPi + dTDPglucose  (cytosol)
   Genes: MAHDIM_01585
2. dTDPglucose 4,6-hydro-lyase (rxn01997_c0), EC 4.2.1.46
   dTDPglucose => H2O + dTDP-4-oxo-6-deoxy-D-glucose  (cytosol)
   Genes: MAHDIM_01605

dTDP-D-olivose, dTDP-D-oliose and dTDP-D-mycarose biosynthesis
1. dTTP:alpha-D-glucose-1-phosphate thymidylyltransferase (rxn01675_c0), EC 2.7.7.24
   Glucose-1-phosphate + TTP <=> PPi + dTDPglucose  (cytosol)
   Genes: MAHDIM_01585
2. dTDPglucose 4,6-hydro-lyase (rxn01997_c0), EC 4.2.1.46
   dTDPglucose => H2O + dTDP-4-oxo-6-deoxy-D-glucose  (cytosol)
   Genes: MAHDIM_01605

dTDP-L-olivose biosynthesis
1. dTTP:alpha-D-glucose-1-phosphate thymidylyltransferase (rxn01675_c0), EC 2.7.7.24
   Glucose-1-phosphate + TTP <=> PPi + dTDPglucose  (cytosol)
   Genes: MAHDIM_01585
2. dTDPglucose 4,6-hydro-lyase (rxn01997_c0), EC 4.2.1.46
   dTDPglucose => H2O + dTDP-4-oxo-6-deoxy-D-glucose  (cytosol)
   Genes: MAHDIM_01605

dTDP-L-mycarose biosynthesis
1. dTTP:alpha-D-glucose-1-phosphate thymidylyltransferase (rxn01675_c0), EC 2.7.7.24
   Glucose-1-phosphate + TTP <=> PPi + dTDPglucose  (cytosol)
   Genes: MAHDIM_01585
2. dTDPglucose 4,6-hydro-lyase (rxn01997_c0), EC 4.2.1.46
   dTDPglucose => H2O + dTDP-4-oxo-6-deoxy-D-glucose  (cytosol)
   Genes: MAHDIM_01605

dTDP-L-megosamine biosynthesis
1. dTTP:alpha-D-glucose-1-phosphate thymidylyltransferase (rxn01675_c0), EC 2.7.7.24
   Glucose-1-phosphate + TTP <=> PPi + dTDPglucose  (cytosol)
   Genes: MAHDIM_01585
2. dTDPglucose 4,6-hydro-lyase (rxn01997_c0), EC 4.2.1.46
   dTDPglucose => H2O + dTDP-4-oxo-6-deoxy-D-glucose  (cytosol)
   Genes: MAHDIM_01605

dTDP-4-O-demethyl-beta-L-noviose biosynthesis
1. dTTP:alpha-D-glucose-1-phosphate thymidylyltransferase (rxn01675_c0), EC 2.7.7.24
   Glucose-1-phosphate + TTP <=> PPi + dTDPglucose  (cytosol)
   Genes: MAHDIM_01585
2. dTDPglucose 4,6-hydro-lyase (rxn01997_c0), EC 4.2.1.46
   dTDPglucose => H2O + dTDP-4-oxo-6-deoxy-D-glucose  (cytosol)
   Genes: MAHDIM_01605

dTDP-D-beta-fucofuranose biosynthesis
1. dTTP:alpha-D-glucose-1-phosphate thymidylyltransferase (rxn01675_c0), EC 2.7.7.24
   Glucose-1-phosphate + TTP <=> PPi + dTDPglucose  (cytosol)
   Genes: MAHDIM_01585
2. dTDPglucose 4,6-hydro-lyase (rxn01997_c0), EC 4.2.1.46
   dTDPglucose => H2O + dTDP-4-oxo-6-deoxy-D-glucose  (cytosol)
   Genes: MAHDIM_01605

dTDP-N-acetylthomosamine biosynthesis
1. dTTP:alpha-D-glucose-1-phosphate thymidylyltransferase (rxn01675_c0), EC 2.7.7.24
   Glucose-1-phosphate + TTP <=> PPi + dTDPglucose  (cytosol)
   Genes: MAHDIM_01585
2. dTDPglucose 4,6-hydro-lyase (rxn01997_c0), EC 4.2.1.46
   dTDPglucose => H2O + dTDP-4-oxo-6-deoxy-D-glucose  (cytosol)
   Genes: MAHDIM_01605

dTDP-N-acetylviosamine biosynthesis
1. dTTP:alpha-D-glucose-1-phosphate thymidylyltransferase (rxn01675_c0), EC 2.7.7.24
   Glucose-1-phosphate + TTP <=> PPi + dTDPglucose  (cytosol)
   Genes: MAHDIM_01585
2. dTDPglucose 4,6-hydro-lyase (rxn01997_c0), EC 4.2.1.46
   dTDPglucose => H2O + dTDP-4-oxo-6-deoxy-D-glucose  (cytosol)
   Genes: MAHDIM_01605

dTDP-3-acetamido-3,6-dideoxy-alpha-D-glucose biosynthesis
1. dTTP:alpha-D-glucose-1-phosphate thymidylyltransferase (rxn01675_c0), EC 2.7.7.24
   Glucose-1-phosphate + TTP <=> PPi + dTDPglucose  (cytosol)
   Genes: MAHDIM_01585
2. dTDPglucose 4,6-hydro-lyase (rxn01997_c0), EC 4.2.1.46
   dTDPglucose => H2O + dTDP-4-oxo-6-deoxy-D-glucose  (cytosol)
   Genes: MAHDIM_01605

dTDP-6-deoxy-alpha-D-allose biosynthesis
1. dTTP:alpha-D-glucose-1-phosphate thymidylyltransferase (rxn01675_c0), EC 2.7.7.24
   Glucose-1-phosphate + TTP <=> PPi + dTDPglucose  (cytosol)
   Genes: MAHDIM_01585
2. dTDPglucose 4,6-hydro-lyase (rxn01997_c0), EC 4.2.1.46
   dTDPglucose => H2O + dTDP-4-oxo-6-deoxy-D-glucose  (cytosol)
   Genes: MAHDIM_01605

dTDP-alpha-D-mycaminose biosynthesis
1. dTTP:alpha-D-glucose-1-phosphate thymidylyltransferase (rxn01675_c0), EC 2.7.7.24
   Glucose-1-phosphate + TTP <=> PPi + dTDPglucose  (cytosol)
   Genes: MAHDIM_01585
2. dTDPglucose 4,6-hydro-lyase (rxn01997_c0), EC 4.2.1.46
   dTDPglucose => H2O + dTDP-4-oxo-6-deoxy-D-glucose  (cytosol)
   Genes: MAHDIM_01605

dTDP-beta-L-4-epi-vancosamine biosynthesis
1. dTTP:alpha-D-glucose-1-phosphate thymidylyltransferase (rxn01675_c0), EC 2.7.7.24
   Glucose-1-phosphate + TTP <=> PPi + dTDPglucose  (cytosol)
   Genes: MAHDIM_01585
2. dTDPglucose 4,6-hydro-lyase (rxn01997_c0), EC 4.2.1.46
   dTDPglucose => H2O + dTDP-4-oxo-6-deoxy-D-glucose  (cytosol)
   Genes: MAHDIM_01605

dTDP-beta-L-digitoxose biosynthesis
1. dTTP:alpha-D-glucose-1-phosphate thymidylyltransferase (rxn01675_c0), EC 2.7.7.24
   Glucose-1-phosphate + TTP <=> PPi + dTDPglucose  (cytosol)
   Genes: MAHDIM_01585
2. dTDPglucose 4,6-hydro-lyase (rxn01997_c0), EC 4.2.1.46
   dTDPglucose => H2O + dTDP-4-oxo-6-deoxy-D-glucose  (cytosol)
   Genes: MAHDIM_01605

dTDP-D-ravidosamine and dTDP-4-acetyl-D-ravidosamine biosynthesis
1. dTTP:alpha-D-glucose-1-phosphate thymidylyltransferase (rxn01675_c0), EC 2.7.7.24
   Glucose-1-phosphate + TTP <=> PPi + dTDPglucose  (cytosol)
   Genes: MAHDIM_01585
2. dTDPglucose 4,6-hydro-lyase (rxn01997_c0), EC 4.2.1.46
   dTDPglucose => H2O + dTDP-4-oxo-6-deoxy-D-glucose  (cytosol)
   Genes: MAHDIM_01605

dTDP-L-daunosamine biosynthesis
1. dTTP:alpha-D-glucose-1-phosphate thymidylyltransferase (rxn01675_c0), EC 2.7.7.24
   Glucose-1-phosphate + TTP <=> PPi + dTDPglucose  (cytosol)
   Genes: MAHDIM_01585
2. dTDPglucose 4,6-hydro-lyase (rxn01997_c0), EC 4.2.1.46
   dTDPglucose => H2O + dTDP-4-oxo-6-deoxy-D-glucose  (cytosol)
   Genes: MAHDIM_01605

dTDP-sibirosamine biosynthesis
1. dTTP:alpha-D-glucose-1-phosphate thymidylyltransferase (rxn01675_c0), EC 2.7.7.24
   Glucose-1-phosphate + TTP <=> PPi + dTDPglucose  (cytosol)
   Genes: MAHDIM_01585
2. dTDPglucose 4,6-hydro-lyase (rxn01997_c0), EC 4.2.1.46
   dTDPglucose => H2O + dTDP-4-oxo-6-deoxy-D-glucose  (cytosol)
   Genes: MAHDIM_01605

DIBOA-glucoside biosynthesis
1. (1S,2R)-1-C-(indol-3-yl)glycerol 3-phosphate D-glyceraldehyde-3-phosphate-lyase (rxn01682_c0), EC 4.2.1.20
   Indoleglycerol phosphate <=> indol + Glyceraldehyde3-phosphate  (cytosol)
   Genes: MAHDIM_07945 and MAHDIM_07950

(S,S)-butanediol degradation
1. (S,S)-Butane-2,3-diol:NAD+ oxidoreductase (rxn01686_c0), EC 1.1.1.76
   NAD + (S,S)-2,3-Butanediol <=> H+ + NADH + ACTN  (cytosol)
   Genes: MAHDIM_05655

(S,S)-butanediol biosynthesis
1. (S,S)-Butane-2,3-diol:NAD+ oxidoreductase (rxn01686_c0), EC 1.1.1.76
   NAD + (S,S)-2,3-Butanediol <=> H+ + NADH + ACTN  (cytosol)
   Genes: MAHDIM_05655

glycerol degradation III
1. Propane-1,3-diol:NAD+ 1-oxidoreductase (rxn01710_c0), EC 1.1.1.1
   H+ + NADH + Propanal <=> NAD + Optal  (cytosol)
   Genes: MAHDIM_12250
2. propane-1,3-diol:NAD+ 1-oxidoreductase (rxn02235_c0), EC 1.1.1.202
   NAD + 1,3-Propanediol <=> H+ + NADH + 3-Hydroxypropanal  (cytosol)
   Genes: MAHDIM_12250

heme degradation I
1. Bilirubin:NAD+ oxidoreductase (rxn01722_c0), EC 1.3.1.24
   NAD + Bilirubin <=> H+ + NADH + Biliverdin  (cytosol)
   Genes: MAHDIM_06355
2. Bilirubin:NADP+ oxidoreductase (rxn01723_c0), EC 1.3.1.24
   NADP + Bilirubin <=> H+ + NADPH + Biliverdin  (cytosol)
   Genes: MAHDIM_06355

D-xylose degradation VI
1. D-Xylonate hydro-lyase (rxn01753_c0), EC 4.2.1.82
   D-Xylonate => H2O + 2-Dehydro-3-deoxy-D-xylonate  (cytosol)
   Genes: MAHDIM_06890

phosphopantothenate biosynthesis III (archaebacteria)
1. (R)-Pantoate:NADP+ 2-oxidoreductase (rxn01790_c0), EC 1.1.1.169
   NADP + Pantoate <=> H+ + NADPH + 2-Dehydropantoate  (cytosol)
   Genes: MAHDIM_07535

L-arabinose degradation V
1. L-Arabinonate hydro-lyase (rxn01828_c0), EC 4.2.1.25
   L-Arabinonate => H2O + 2-Dehydro-3-deoxy-L-pentonate  (cytosol)
   Genes: MAHDIM_06890

menthol biosynthesis
1. (+)-neomenthol:NADP+ oxidoreductase (rxn01850_c0), EC 1.1.1.208
   NADP + (+)-Neomenthol <=> H+ + NADPH + l-Menthone  (cytosol)
   Genes: MAHDIM_01020

1,2-propanediol biosynthesis from lactate (engineered)
1. Propane-1,2-diol:NAD+ 1-oxidoreductase (rxn01879_c0), EC 1.1.1.21, 1.1.1.139
   NADP + 1,2-Propanediol <=> H+ + NADPH + Lactaldehyde  (cytosol)
   Genes: MAHDIM_01965 or MAHDIM_02315 or MAHDIM_10890
2. Propane-1,2-diol:NAD+ 1-oxidoreductase (rxn15345_c0), EC 1.1.1.21, 1.1.1.139
   NADP + (2S)-propane-1,2-diol <=> H+ + NADPH + L-Lactaldehyde  (cytosol)
   Genes: MAHDIM_01965 or MAHDIM_02315 or MAHDIM_10890

m-cresol degradation
1. Phenylethylalcohol:NAD+ oxidoreductase (rxn01902_c0), EC 1.1.1.1
   NAD + 2-phenylethanol <=> H+ + NADH + alpha-Tolualdehyde  (cytosol)
   Genes: MAHDIM_12250
2. 4-Hydroxyphenylethanol:NAD+ oxidoreductase (rxn02996_c0), EC 1.1.1.1
   NAD + Tyrosol <=> H+ + NADH + 4-Hydroxyphenylacetaldehyde  (cytosol)
   Genes: MAHDIM_12250

1,3-dimethylbenzene degradation to 3-methylbenzoate
1. Phenylethylalcohol:NAD+ oxidoreductase (rxn01902_c0), EC 1.1.1.1
   NAD + 2-phenylethanol <=> H+ + NADH + alpha-Tolualdehyde  (cytosol)
   Genes: MAHDIM_12250
2. 4-Hydroxyphenylethanol:NAD+ oxidoreductase (rxn02996_c0), EC 1.1.1.1
   NAD + Tyrosol <=> H+ + NADH + 4-Hydroxyphenylacetaldehyde  (cytosol)
   Genes: MAHDIM_12250

1,4-dimethylbenzene degradation to 4-methylbenzoate
1. Phenylethylalcohol:NAD+ oxidoreductase (rxn01902_c0), EC 1.1.1.1
   NAD + 2-phenylethanol <=> H+ + NADH + alpha-Tolualdehyde  (cytosol)
   Genes: MAHDIM_12250
2. 4-Hydroxyphenylethanol:NAD+ oxidoreductase (rxn02996_c0), EC 1.1.1.1
   NAD + Tyrosol <=> H+ + NADH + 4-Hydroxyphenylacetaldehyde  (cytosol)
   Genes: MAHDIM_12250

3-chlorotoluene degradation II
1. Phenylethylalcohol:NAD+ oxidoreductase (rxn01902_c0), EC 1.1.1.1
   NAD + 2-phenylethanol <=> H+ + NADH + alpha-Tolualdehyde  (cytosol)
   Genes: MAHDIM_12250
2. 4-Hydroxyphenylethanol:NAD+ oxidoreductase (rxn02996_c0), EC 1.1.1.1
   NAD + Tyrosol <=> H+ + NADH + 4-Hydroxyphenylacetaldehyde  (cytosol)
   Genes: MAHDIM_12250

salicortin biosynthesis
1. Phenylethylalcohol:NAD+ oxidoreductase (rxn01902_c0), EC 1.1.1.1
   NAD + 2-phenylethanol <=> H+ + NADH + alpha-Tolualdehyde  (cytosol)
   Genes: MAHDIM_12250
2. 4-Hydroxyphenylethanol:NAD+ oxidoreductase (rxn02996_c0), EC 1.1.1.1
   NAD + Tyrosol <=> H+ + NADH + 4-Hydroxyphenylacetaldehyde  (cytosol)
   Genes: MAHDIM_12250

salicin biosynthesis
1. Phenylethylalcohol:NAD+ oxidoreductase (rxn01902_c0), EC 1.1.1.1
   NAD + 2-phenylethanol <=> H+ + NADH + alpha-Tolualdehyde  (cytosol)
   Genes: MAHDIM_12250
2. 4-Hydroxyphenylethanol:NAD+ oxidoreductase (rxn02996_c0), EC 1.1.1.1
   NAD + Tyrosol <=> H+ + NADH + 4-Hydroxyphenylacetaldehyde  (cytosol)
   Genes: MAHDIM_12250

toluene degradation to benzoate
1. Phenylethylalcohol:NAD+ oxidoreductase (rxn01902_c0), EC 1.1.1.1
   NAD + 2-phenylethanol <=> H+ + NADH + alpha-Tolualdehyde  (cytosol)
   Genes: MAHDIM_12250
2. 4-Hydroxyphenylethanol:NAD+ oxidoreductase (rxn02996_c0), EC 1.1.1.1
   NAD + Tyrosol <=> H+ + NADH + 4-Hydroxyphenylacetaldehyde  (cytosol)
   Genes: MAHDIM_12250

phenylmercury acetate degradation
1. Hg:NADP+ oxidoreductase (rxn02021_c0), EC 1.16.1.1
   H+ + NADPH + Hg2+ => NADP + Hg  (cytosol)
   Genes: MAHDIM_00650 or MAHDIM_04955 or MAHDIM_11785

calystegine biosynthesis
1. pseudotropine:NADP+ 3-oxidoreductase (rxn02033_c0), EC 1.1.1.206
   NADP + Tropine <=> H+ + NADPH + Tropinone  (cytosol)
   Genes: MAHDIM_04620
2. pseudotropine:NADP+ 3-oxidoreductase (rxn04565_c0), EC 1.1.1.206
   H+ + NADPH + Tropinone <=> NADP + Pseudotropine  (cytosol)
   Genes: MAHDIM_04620

PWY-8416
1. CTP:D-ribitol-5-phosphate cytidylyltransferase (rxn02089_c0), EC 2.7.7.40
   CTP + Ribitol 5-phosphate <=> PPi + H+ + CDP-ribitol  (cytosol)
   Genes: MAHDIM_01695

L-ascorbate biosynthesis III
1. D-Sorbitol:(acceptor) 1-oxidoreductase (rxn02092_c0), EC 1.1.99.21
   H+ + FAD + Sorbitol => L-Sorbose + FADH2  (cytosol)
   Genes: MAHDIM_05655

2-keto-L-gulonate biosynthesis
1. D-Sorbitol:(acceptor) 1-oxidoreductase (rxn02092_c0), EC 1.1.99.21
   H+ + FAD + Sorbitol => L-Sorbose + FADH2  (cytosol)
   Genes: MAHDIM_05655

D-altritol and galactitol degradation
1. Galactitol:NAD+ 2-oxidoreductase (rxn02095_c0), EC 1.1.1.16
   NAD + Dulcose <=> H+ + NADH + D-Tagatose  (cytosol)
   Genes: MAHDIM_05655

D-galactose degradation II
1. L-Gulono-1,4-lactone lactonohydrolase (rxn02100_c0), EC 3.1.1.17
   H2O + L-Gulonolactone <=> H+ + Gulonate  (cytosol)

(R,R)-butanediol degradation
1. (R,R)-Butane-2,3-diol:NAD+ oxidoreductase (rxn02112_c0), EC 1.1.1.4, 1.1.1.74
   NAD + BDOH <=> H+ + NADH + ACTN  (cytosol)
   Genes: MAHDIM_05650

(R,R)-butanediol biosynthesis
1. (R,R)-Butane-2,3-diol:NAD+ oxidoreductase (rxn02112_c0), EC 1.1.1.4, 1.1.1.74
   NAD + BDOH <=> H+ + NADH + ACTN  (cytosol)
   Genes: MAHDIM_05650

5-hydroxymethylfurfural degradation
1. 2-Furoate:CoA ligase (AMP-forming) (rxn02140_c0), EC 6.2.1.31
   ATP + CoA + 2-Furoate => PPi + AMP + 2-Furoyl-CoA  (cytosol)
   Genes: MAHDIM_04390

furfural degradation
1. 2-Furoate:CoA ligase (AMP-forming) (rxn02140_c0), EC 6.2.1.31
   ATP + CoA + 2-Furoate => PPi + AMP + 2-Furoyl-CoA  (cytosol)
   Genes: MAHDIM_04390

gallate biosynthesis
1. 3-Dehydroquinate hydro-lyase (rxn02213_c0), EC 4.2.1.10
   5-Dehydroquinate => H2O + 3-Dehydroshikimate  (cytosol)
   Genes: MAHDIM_09260

quinate degradation I
1. 3-Dehydroquinate hydro-lyase (rxn02213_c0), EC 4.2.1.10
   5-Dehydroquinate => H2O + 3-Dehydroshikimate  (cytosol)
   Genes: MAHDIM_09260

beta-pyrazole-1-ylalanine biosynthesis
1. O3-acetyl-L-serine:pyrazole 1-(2-amino-2-carboxyethyl)transferase (rxn02248_c0), EC 2.5.1.51
   O-Acetyl-L-serine + Pyrazole => H+ + Acetate + beta-Pyrazol-1-ylalanine  (cytosol)
   Genes: MAHDIM_04660

L-arginine degradation VIII (arginine oxidase pathway)
1. 2-oxo-5-Guanidinopentanoate carboxy-lyase (rxn02274_c0), EC 4.1.1.75
   H+ + 2-Oxo-5-guanidinopentanoate => CO2 + 4-Guanidinobutanal  (cytosol)
   Genes: MAHDIM_06735 or MAHDIM_06895 or MAHDIM_11745

L-arginine degradation IX (arginine:pyruvate transaminase pathway)
1. L-arginine:pyruvate aminotransferase (rxn11731_c0), EC 2.6.1.84
   Pyruvate + L-Arginine <=> L-Alanine + 2-Oxo-5-guanidinopentanoate  (cytosol)
   Genes: MAHDIM_00625 or MAHDIM_10410
2. 2-oxo-5-Guanidinopentanoate carboxy-lyase (rxn02274_c0), EC 4.1.1.75
   H+ + 2-Oxo-5-guanidinopentanoate => CO2 + 4-Guanidinobutanal  (cytosol)
   Genes: MAHDIM_06735 or MAHDIM_06895 or MAHDIM_11745

L-arginine degradation XII
1. 2-oxo-5-Guanidinopentanoate carboxy-lyase (rxn02274_c0), EC 4.1.1.75
   H+ + 2-Oxo-5-guanidinopentanoate => CO2 + 4-Guanidinobutanal  (cytosol)
   Genes: MAHDIM_06735 or MAHDIM_06895 or MAHDIM_11745

8-amino-7-oxononanoate biosynthesis III
1. 6-Carboxyhexanoyl-CoA:L-alanine C-carboxyhexanoyltransferase (decarboxylating) (rxn02297_c0), EC 2.3.1.47
   H+ + L-Alanine + Pimeloyl-CoA => CO2 + CoA + 8-Amino-7-oxononanoate  (cytosol)

8-amino-7-oxononanoate biosynthesis II
1. 6-Carboxyhexanoyl-CoA:L-alanine C-carboxyhexanoyltransferase (decarboxylating) (rxn02297_c0), EC 2.3.1.47
   H+ + L-Alanine + Pimeloyl-CoA => CO2 + CoA + 8-Amino-7-oxononanoate  (cytosol)

thiamine diphosphate biosynthesis II (Bacillus)
1. 2-methyl-4-amino-5-hydroxymethylpyrimidine-diphosphate:4-methyl-5-(2-phosphoethyl)-thiazole 2-methyl-4-aminopyridine-5-methenyltransferase (rxn02305_c0), EC 2.5.1.3
   4-Methyl-5--2-phosphoethyl-thiazole + 4-Amino-2-methyl-5-diphosphomethylpyrimidine => PPi + Thiamine phosphate  (cytosol)
   Genes: MAHDIM_07205
2. thiamine-phosphate diphosphorylase (rxn23042_c0), EC 2.5.1.3
   H+ + 4-Amino-2-methyl-5-diphosphomethylpyrimidine + 2-(2-Carboxy-4-methylthiazol-5-yl)ethyl phosphate => PPi + CO2 + Thiamine phosphate  (cytosol)
   Genes: MAHDIM_07205

thiamine diphosphate biosynthesis I (E. coli)
1. 2-methyl-4-amino-5-hydroxymethylpyrimidine-diphosphate:4-methyl-5-(2-phosphoethyl)-thiazole 2-methyl-4-aminopyridine-5-methenyltransferase (rxn02305_c0), EC 2.5.1.3
   4-Methyl-5--2-phosphoethyl-thiazole + 4-Amino-2-methyl-5-diphosphomethylpyrimidine => PPi + Thiamine phosphate  (cytosol)
   Genes: MAHDIM_07205
2. thiamine-phosphate diphosphorylase (rxn23042_c0), EC 2.5.1.3
   H+ + 4-Amino-2-methyl-5-diphosphomethylpyrimidine + 2-(2-Carboxy-4-methylthiazol-5-yl)ethyl phosphate => PPi + CO2 + Thiamine phosphate  (cytosol)
   Genes: MAHDIM_07205

biotin biosynthesis from 8-amino-7-oxononanoate I
1. S-Adenosyl-L-methionine:8-amino-7-oxononanoate aminotransferase (rxn02312_c0), EC 2.6.1.62
   S-Adenosyl-L-methionine + 8-Amino-7-oxononanoate <=> 7-8-Diaminononanoate + S-Adenosyl-4-methylthio-2-oxobutanoate  (cytosol)
   Genes: MAHDIM_04745

D-arabinose degradation I
1. ATP:L-fuculose 1-phosphotransferase (rxn02319_c0), EC 2.7.1.51
   ATP + L-Fuculose => H+ + ADP + L-Fuculose1-phosphate  (cytosol)
   Genes: MAHDIM_08165

fucose degradation
1. ATP:L-fuculose 1-phosphotransferase (rxn02319_c0), EC 2.7.1.51
   ATP + L-Fuculose => H+ + ADP + L-Fuculose1-phosphate  (cytosol)
   Genes: MAHDIM_08165

L-carnitine biosynthesis
1. 4-Trimethylammoniobutanal:NAD+ 1-oxidoreductase (rxn02350_c0), EC 1.2.1.3, 1.1.1.70
   H2O + NAD + 4-Trimethylammoniobutanal <=> 2 H+ + NADH + gamma-butyrobetaine  (cytosol)
   Genes: MAHDIM_12250

4-nitrotoluene degradation I
1. 3,4-Dihydroxyphenylacetaldehyde:NAD+ oxidoreductase (rxn02364_c0), EC 1.2.1.3, 1.1.1.70
   H2O + NAD + Protocatechuatealdehyde <=> 2 H+ + NADH + Homoprotocatechuate  (cytosol)
   Genes: MAHDIM_12250

p-cymene degradation to p-cumate
1. 3,4-Dihydroxyphenylacetaldehyde:NAD+ oxidoreductase (rxn02364_c0), EC 1.2.1.3, 1.1.1.70
   H2O + NAD + Protocatechuatealdehyde <=> 2 H+ + NADH + Homoprotocatechuate  (cytosol)
   Genes: MAHDIM_12250

(-)-dehydrodiconiferyl alcohol degradation
1. 3,4-Dihydroxyphenylacetaldehyde:NAD+ oxidoreductase (rxn02364_c0), EC 1.2.1.3, 1.1.1.70
   H2O + NAD + Protocatechuatealdehyde <=> 2 H+ + NADH + Homoprotocatechuate  (cytosol)
   Genes: MAHDIM_12250

protocatechuate degradation II (ortho-cleavage pathway)
1. 2-Carboxy-2,5-dihydro-5-oxofuran-2-acetate lyase (decyclizing) (rxn02369_c0), EC 5.5.1.2
   4-Carboxymuconolactone <=> H+ + 3-Carboxy-cis,cis-muconate  (cytosol)
   Genes: MAHDIM_09255

L-proline degradation I
1. L-glutamate 5-semialdehyde dehydratase (spontaneous) (rxn02374_c0)
   L-Glutamate5-semialdehyde => H2O + H+ + 1-Pyrroline-5-carboxylate  (cytosol)
2. proline oxidase (rxn13741_c0), EC 1.5.1.2
   L-Proline + Ubiquinone-8 => H+ + 1-Pyrroline-5-carboxylate + Ubiquinol-8  (cytosol)
   Genes: MAHDIM_08485 or MAHDIM_10940

ethylene biosynthesis II (microbes)
1. L-glutamate 5-semialdehyde dehydratase (spontaneous) (rxn02374_c0)
   L-Glutamate5-semialdehyde => H2O + H+ + 1-Pyrroline-5-carboxylate  (cytosol)

indolmycin biosynthesis
1. L-glutamate 5-semialdehyde dehydratase (spontaneous) (rxn02374_c0)
   L-Glutamate5-semialdehyde => H2O + H+ + 1-Pyrroline-5-carboxylate  (cytosol)

phytate degradation I
1. myo-inositol-hexakisphosphate 4-phosphohydrolase (rxn02418_c0), EC 3.1.3.62, 3.1.3.26
   H2O + Phytate => Phosphate + H+ + Inositol 1,2,3,5,6-pentakisphosphate  (cytosol)
   Genes: MAHDIM_02365 or MAHDIM_02370 or MAHDIM_02970
2. myo-inositol-hexakisphosphate 4-phosphohydrolase (rxn33653_c0), EC 3.1.3.62, 3.1.3.26
   H2O + Phytate => Phosphate + 6 H+ + (1R,2R,3S,4R,5S,6S)-6-hydroxycyclohexane-1,2,3,4,5-pentayl pentakis(phosphate)  (cytosol)
   Genes: MAHDIM_02365 or MAHDIM_02370 or MAHDIM_02970

phytate degradation II
1. myo-inositol-hexakisphosphate 4-phosphohydrolase (rxn02418_c0), EC 3.1.3.62, 3.1.3.26
   H2O + Phytate => Phosphate + H+ + Inositol 1,2,3,5,6-pentakisphosphate  (cytosol)
   Genes: MAHDIM_02365 or MAHDIM_02370 or MAHDIM_02970

D-myo-inositol (1,3,4)-trisphosphate biosynthesis
1. myo-inositol-hexakisphosphate 4-phosphohydrolase (rxn02418_c0), EC 3.1.3.62, 3.1.3.26
   H2O + Phytate => Phosphate + H+ + Inositol 1,2,3,5,6-pentakisphosphate  (cytosol)
   Genes: MAHDIM_02365 or MAHDIM_02370 or MAHDIM_02970

polyphosphate metabolism
1. Guanosine 3'-diphosphate 5'-triphosphate 5'-phosphohydrolase (rxn02449_c0), EC 3.6.1.40
   H2O + Guanosine 5'-triphosphate,3'-diphosphate => Phosphate + H+ + Guanosine 3',5'-bis(diphosphate)  (cytosol)

nylon-6 oligomer degradation
1. 1,8-Diazacyclotetradecane-2,9-dione lactamhydrolase (rxn02468_c0), EC 3.5.2.12
   H2O + 1,8-Diazacyclotetradecane-2,9-dione <=> N-(6-Aminohexanoyl)-6-aminohexanoate  (cytosol)
   Genes: MAHDIM_01435
2. 6-Oxohexanoate:NADP oxidoreductase (rxn03455_c0), EC 1.2.1.4
   H2O + NADP + 6-Oxohexanoate <=> 2 H+ + NADPH + Adipate  (cytosol)

hydroxymethylpyrimidine salvage
1. ATP:4-amino-5-hydroxymethyl-2-methylpyrimidine 5-phosphotransferase (rxn02484_c0), EC 2.7.1.49
   ATP + Toxopyrimidine => H+ + ADP + 4-Amino-5-phosphomethyl-2-methylpyrimidine  (cytosol)
   Genes: MAHDIM_07210
2. ATP:4-amino-2-methyl-5-phosphomethylpyrimidine phosphotransferase (rxn03108_c0), EC 2.7.4.7
   H+ + ATP + 4-Amino-5-phosphomethyl-2-methylpyrimidine <=> ADP + 4-Amino-2-methyl-5-diphosphomethylpyrimidine  (cytosol)
   Genes: MAHDIM_07210

6-hydroxymethyl-dihydropterin diphosphate biosynthesis II (Methanocaldococcus)
1. ATP:2-amino-4-hydroxy-6-hydroxymethyl-7,8-dihydropteridine 6'-pyrophosphotransferase (rxn02503_c0), EC 2.7.6.3
   ATP + 6-hydroxymethyl dihydropterin => H+ + AMP + 2-Amino-4-hydroxy-6-hydroxymethyl-7-8-dihydropteridinediphosphate  (cytosol)
   Genes: MAHDIM_06575
2. 2-amino-4-hydroxy-6-hydroxymethyldihydropteridine diphosphokinase (rxn45543_c0), EC 2.7.6.3
   ATP + 2-amino-6-[1-hydroxyethyl]-7-methyl-7,8-dihydropterin => 2 H+ + AMP + [1-(2-amino-7-methyl-4-oxo-7,8-dihydro-3H-pteridin-6-yl)]ethyl diphosphate  (cytosol)
   Genes: MAHDIM_06575

6-hydroxymethyl-dihydropterin diphosphate biosynthesis V (Pyrococcus)
1. ATP:2-amino-4-hydroxy-6-hydroxymethyl-7,8-dihydropteridine 6'-pyrophosphotransferase (rxn02503_c0), EC 2.7.6.3
   ATP + 6-hydroxymethyl dihydropterin => H+ + AMP + 2-Amino-4-hydroxy-6-hydroxymethyl-7-8-dihydropteridinediphosphate  (cytosol)
   Genes: MAHDIM_06575
2. 2-amino-4-hydroxy-6-hydroxymethyldihydropteridine diphosphokinase (rxn45543_c0), EC 2.7.6.3
   ATP + 2-amino-6-[1-hydroxyethyl]-7-methyl-7,8-dihydropterin => 2 H+ + AMP + [1-(2-amino-7-methyl-4-oxo-7,8-dihydro-3H-pteridin-6-yl)]ethyl diphosphate  (cytosol)
   Genes: MAHDIM_06575

morphine biosynthesis
1. morphine:NAD+ 6-oxidoreductase (rxn02565_c0), EC 1.1.1.218
   NAD + Morphine <=> H+ + NADH + Morphinone  (cytosol)
   Genes: MAHDIM_01965 or MAHDIM_02315 or MAHDIM_10890
2. morphine:NAD(P)+ 6-oxidoreductase (rxn02566_c0), EC 1.1.1.218
   NADP + Morphine <=> H+ + NADPH + Morphinone  (cytosol)
   Genes: MAHDIM_01965 or MAHDIM_02315 or MAHDIM_10890

L-rhamnose degradation II
1. L-Rhamnofuranose:NAD+ 1-oxidoreductase (rxn02770_c0), EC 1.1.1.173
   NAD + L-Rhamnofuranose <=> H+ + NADH + L-Rhamno-1,4-lactone  (cytosol)
   Genes: MAHDIM_04620
2. L-fucose:NAD+ 1-oxidoreductase (rxn14044_c0), EC 1.1.1.173
   NAD + L-Fucose <=> H+ + NADH + L-Fucono-1,5-lactone  (cytosol)
   Genes: MAHDIM_04620

L-rhamnose degradation III
1. L-Rhamnofuranose:NAD+ 1-oxidoreductase (rxn02770_c0), EC 1.1.1.173
   NAD + L-Rhamnofuranose <=> H+ + NADH + L-Rhamno-1,4-lactone  (cytosol)
   Genes: MAHDIM_04620
2. L-fucose:NAD+ 1-oxidoreductase (rxn14044_c0), EC 1.1.1.173
   NAD + L-Fucose <=> H+ + NADH + L-Fucono-1,5-lactone  (cytosol)
   Genes: MAHDIM_04620

Spodoptera littoralis pheromone biosynthesis
1. myristoyl-CoA:acetylCoA C-myristoyltransferase (rxn02804_c0), EC 2.3.1.9, 2.3.1.16
   Acetyl-CoA + Myristoyl-CoA <=> CoA + 3-Oxopalmitoyl-CoA  (cytosol)
   Genes: MAHDIM_08525 or MAHDIM_10125

mimosine biosynthesis
1. O3-Acetyl-L-serine acetate-lyase (adding 3,4-dihydroxypyridin-1-yl) (rxn02862_c0), EC 2.5.1.52
   O-Acetyl-L-serine + 3,4-Dihydroxypyridine <=> 2 H+ + Acetate + 3-(3,4-Dihydroxypyridin-1-yl)-L-alanine  (cytosol)
   Genes: MAHDIM_04660

L-arginine degradation II (AST pathway)
1. N2-succinyl-L-ornithine:2-oxoglutarate 5-aminotransferase (rxn02944_c0), EC 2.6.1.81
   2-Oxoglutarate + N2-Succinyl-L-ornithine <=> L-Glutamate + N-Succinyl-L-glutamate 5-semialdehyde  (cytosol)
   Genes: MAHDIM_04745

phytosterol biosynthesis (plants)
1. S-Adenosyl-L-methionine:zymosterol C-methyltransferase (rxn03063_c0), EC 2.1.1.41
   S-Adenosyl-L-methionine + Zymosterol => H+ + S-Adenosyl-homocysteine + Fecosterol  (cytosol)
   Genes: MAHDIM_11035
2. rxn07312 (rxn07312_c0), EC 2.1.1.41
   S-Adenosyl-L-methionine + Cycloartenol => H+ + S-Adenosyl-homocysteine + 24-Methylenecycloartanol  (cytosol)
   Genes: MAHDIM_11035

ergosterol biosynthesis I
1. S-Adenosyl-L-methionine:zymosterol C-methyltransferase (rxn03063_c0), EC 2.1.1.41
   S-Adenosyl-L-methionine + Zymosterol => H+ + S-Adenosyl-homocysteine + Fecosterol  (cytosol)
   Genes: MAHDIM_11035
2. rxn07312 (rxn07312_c0), EC 2.1.1.41
   S-Adenosyl-L-methionine + Cycloartenol => H+ + S-Adenosyl-homocysteine + 24-Methylenecycloartanol  (cytosol)
   Genes: MAHDIM_11035

24-epi-campesterol, fucosterol, and clionasterol biosynthesis (diatoms)
1. S-Adenosyl-L-methionine:zymosterol C-methyltransferase (rxn03063_c0), EC 2.1.1.41
   S-Adenosyl-L-methionine + Zymosterol => H+ + S-Adenosyl-homocysteine + Fecosterol  (cytosol)
   Genes: MAHDIM_11035
2. rxn07312 (rxn07312_c0), EC 2.1.1.41
   S-Adenosyl-L-methionine + Cycloartenol => H+ + S-Adenosyl-homocysteine + 24-Methylenecycloartanol  (cytosol)
   Genes: MAHDIM_11035

4-amino-2-methyl-5-diphosphomethylpyrimidine biosynthesis
1. ATP:4-amino-2-methyl-5-phosphomethylpyrimidine phosphotransferase (rxn03108_c0), EC 2.7.4.7
   H+ + ATP + 4-Amino-5-phosphomethyl-2-methylpyrimidine <=> ADP + 4-Amino-2-methyl-5-diphosphomethylpyrimidine  (cytosol)
   Genes: MAHDIM_07210

leukotriene biosynthesis
1. rxn03427 (rxn03427_c0), EC 3.4.13.19
   H2O + LTD4 <=> Glycine + LTE4  (cytosol)
   Genes: MAHDIM_01880 or MAHDIM_08445

gliotoxin biosynthesis
1. rxn03427 (rxn03427_c0), EC 3.4.13.19
   H2O + LTD4 <=> Glycine + LTE4  (cytosol)
   Genes: MAHDIM_01880 or MAHDIM_08445

peptido-conjugates in tissue regeneration biosynthesis
1. rxn03427 (rxn03427_c0), EC 3.4.13.19
   H2O + LTD4 <=> Glycine + LTE4  (cytosol)
   Genes: MAHDIM_01880 or MAHDIM_08445

arachidonate metabolites biosynthesis
1. rxn03427 (rxn03427_c0), EC 3.4.13.19
   H2O + LTD4 <=> Glycine + LTE4  (cytosol)
   Genes: MAHDIM_01880 or MAHDIM_08445

cyclohexanol degradation
1. 6-Hydroxyhexanoate:NAD oxidoreductase (rxn03595_c0), EC 1.1.1.258
   NAD + 6-Hydroxyhexanoate <=> H+ + NADH + 6-Oxohexanoate  (cytosol)
   Genes: MAHDIM_10250
2. 6-Oxohexanoate:NADP oxidoreductase (rxn03455_c0), EC 1.2.1.4
   H2O + NADP + 6-Oxohexanoate <=> 2 H+ + NADPH + Adipate  (cytosol)